AGORA 1.03 Acinetobacter baumannii AB0057: beta-Alanine metabolism
Organism: Acinetobacter baumannii AB0057
6 reactions and 11 genes.

reaction | equation | compartment | EC | gene rule | PMID
3HPCOAHYD: 3-Hydroxyisobutyryl-Coenzyme A Hydrolase | 3-hydroxypropanoyl-CoA(4-) + Water -> 3-hydroxypropionate + Coenzyme A + proton | cytosol | 3.1.2.4 | g.1744.peg.62 or g.1744.peg.414 | -
ABUTD: Aminobutyraldehyde Dehydrogenase | 4-Aminobutanal + Water + Nicotinamide adenine dinucleotide -> 4-Aminobutanoate + 2 proton + Nicotinamide adenine dinucleotide - reduced | cytosol | 1.2.1.-, 1.2.1.19, 1.2.1.3 | (g.1744.peg.1796 or g.1744.peg.16 or g.1744.peg.706 or g.1744.peg.1403 or g.1744.peg.1649) or g.1744.peg.856 or g.1744.peg.3065 | -
ABUTR: 4-Aminobutyraldehyde:nad[c]+ oxidoreductase | 4-Aminobutanal + Water + Nicotinamide adenine dinucleotide phosphate <-> 4-Aminobutanoate + 2 proton + Nicotinamide adenine dinucleotide phosphate - reduced | cytosol | - | g.1744.peg.1649 or g.1744.peg.1403 or g.1744.peg.706 or g.1744.peg.16 or g.1744.peg.1796 | -
ASP1DC: Aspartate 1-Decarboxylase | L-aspartate(1-) + proton -> beta-alanine + carbon dioxide | cytosol | 4.1.1.11, 4.1.1.15 | 480119.5.peg.858 | -
APATr: B-alanine-pyruvate aminotransferase | beta-alanine + pyruvate <-> L-alanine + 3-oxopropanoate | cytosol | 2.6.1.18 | g.1744.peg.1244 | -
BAMPPALDOX: Beta-Aminopropion Aldehyde:NAD+ Oxidoreductase | beta-Aminopropion aldehyde + Water + Nicotinamide adenine dinucleotide -> beta-alanine + 2 proton + Nicotinamide adenine dinucleotide - reduced | cytosol | - | g.1744.peg.1649 or g.1744.peg.706 or g.1744.peg.1403 or g.1744.peg.16 or g.1744.peg.1796 | -

Genes: g.1744.peg.62, g.1744.peg.414, g.1744.peg.1796, g.1744.peg.16, g.1744.peg.706, g.1744.peg.1403, g.1744.peg.1649, g.1744.peg.856, g.1744.peg.3065, g.1744.peg.1244, 480119.5.peg.858